Biosynthesis of siderophore group nonribosomal peptides in Bacillus cereus (strain AH187)
Subsystem of Path2Models BMID000000141172, a genome-scale metabolic model of Bacillus cereus (strain AH187). It holds 3 reactions and 16 genes.
The model assigns no subsystems; reactions are grouped by the KEGG pathway of their KEGG reaction, so a group may be only a fragment of its pathway. Arrows are two-way because the pipeline did not curate directions.

1. chorismate hydroxymutase, EC 5.4.4.2, 5.4.99.6
   chorismate(2-) ⇌ isochorismate(2-)  (intracellular)
   Genes: BCAH187_A2469 or BCAH187_A4998 or MetaCyc_GHXM_2422_MONOMER or MetaCyc_GHXM_4926_MONOMER
   KEGG R01717

2. Isochorismate pyruvate-hydrolase, EC 3.3.2.1
   H2O + isochorismate(2-) ⇌ 2,3-dihydroxy-2,3-dihydrobenzoate + pyruvate  (intracellular)
   Genes: BCAH187_A2471 or MetaCyc_GHXM_5801_MONOMER or MetaCyc_GHXM_22_MONOMER or MetaCyc_GHXM_363_MONOMER or MetaCyc_GHXM_1485_MONOMER or MetaCyc_GHXM_1717_MONOMER or MetaCyc_GHXM_2323_MONOMER or MetaCyc_GHXM_2957_MONOMER or MetaCyc_GHXM_4324_MONOMER or MetaCyc_GHXM_2424_MONOMER
   KEGG R03037

3. 2,3-dihydro-2,3-dihydroxybenzoate:NAD+ oxidoreductase, EC 1.3.1.28
   H(+) + NADH(2-) + 2,3-dihydroxybenzoate ⇌ 2,3-dihydroxy-2,3-dihydrobenzoate + NAD(+)  (intracellular)
   Genes: BCAH187_A2468 or MetaCyc_GHXM_2421_MONOMER
   KEGG R01505